iSDY_1059 (pascalaldo/bigg_models_data): Transport, Inner Membrane (part 2 of 2)
Organism: an organism or community that the file does not name
267 reactions and 156 genes.

reaction | equation | compartment | EC | gene rule | PMID
Indole transport via proton symport, reversible (periplasm) | Indole [periplasm] + H+ [periplasm] ⇌ Indole [cytosol] + H+ [cytosol] | several | - | SDY_3340 | -
inosine transport in via proton symport (periplasm) | Inosine [periplasm] + H+ [periplasm] → Inosine [cytosol] + H+ [cytosol] | several | - | SDY_3108 | -
isethionate transport via ABC system (periplasm) | Isethionic acid [periplasm] + H2O [cytosol] + ATP [cytosol] → Phosphate [cytosol] + Isethionic acid [cytosol] + ADP [cytosol] + H+ [cytosol] | several | - | (SDY_0505 and SDY_0504 and SDY_0503) or (SDY_2320 and SDY_2324 and SDY_2323) | -
KDO(2)-lipid IV A transport via ABC system (periplasm) | H2O [cytosol] + KDO(2)-lipid IV(A) [cytosol] + ATP [cytosol] → KDO(2)-lipid IV(A) [periplasm] + Phosphate [cytosol] + H+ [cytosol] + ADP [cytosol] | several | - | SDY_2344 | -
L-lactate reversible transport via proton symport (periplasm) | H+ [periplasm] + L-Lactate [periplasm] ⇌ H+ [cytosol] + L-Lactate [cytosol] | several | - | SDY_4036 | -
L-alanyl-D-glutamate transport in via proton symport (periplasm) | L-alanine-D-glutamate [periplasm] + H+ [periplasm] → L-alanine-D-glutamate [cytosol] + H+ [cytosol] | several | - | SDY_1857 or SDY_3566 or SDY_4467 or dtpD | -
L-alanyl-L-glutamate transport in via proton symport (periplasm) | H+ [periplasm] + L-alanine-L-glutamate [periplasm] → H+ [cytosol] + L-alanine-L-glutamate [cytosol] | several | - | SDY_1857 or SDY_3566 or SDY_4467 or dtpD | -
Lactose transport via proton aniport (periplasm) | Lactose [cytosol] + H+ [periplasm] → Lactose [periplasm] + H+ [cytosol] | several | - | SDY_0909 or SDY_1599 | -
L-leucine transport via ABC system (periplasm) | L-Leucine [periplasm] + H2O [cytosol] + ATP [cytosol] → Phosphate [cytosol] + H+ [cytosol] + L-Leucine [cytosol] + ADP [cytosol] | several | - | (SDY_3603 and SDY_3604 and SDY_3606 and SDY_3611 and SDY_3605) or (SDY_3603 and SDY_3604 and SDY_3606 and SDY_3607 and SDY_3605) | -
L-leucine reversible transport via proton symport (periplasm) | L-Leucine [periplasm] + H+ [periplasm] ⇌ H+ [cytosol] + L-Leucine [cytosol] | several | - | SDY_0336 | -
Lipoate transport via proton symport (periplasm) | Lipoate [periplasm] + H+ [periplasm] → Lipoate [cytosol] + H+ [cytosol] | several | - | - | -
L-Lyxose transport via proton symport (periplasm) | L-Lyxose [periplasm] + H+ [periplasm] → L-Lyxose [cytosol] + H+ [cytosol] | several | - | SDY_3839 | -
D-Malate transport via proton symport (2 H) (periplasm) | 2 H+ [periplasm] + D-Malate [periplasm] → D-Malate [cytosol] + 2 H+ [cytosol] | several | - | SDY_4548 | -
maltose transport via PEP:Pyr PTS (periplasm) | Phosphoenolpyruvate [cytosol] + Maltose [periplasm] → Maltose 6'-phosphate [cytosol] + Pyruvate [cytosol] | several | - | SDY_2614 and SDY_1842 and SDY_2612 and SDY_2613 | -
Mannose-6-phosphate transport via phosphate antiport (periplasm) | D-Mannose 6-phosphate [periplasm] + 2 Phosphate [cytosol] → D-Mannose 6-phosphate [cytosol] + 2 Phosphate [periplasm] | several | - | SDY_4147 | -
melibiose transport in via antiport (periplasm) | Melibiose [cytosol] + H+ [periplasm] → Melibiose [periplasm] + H+ [cytosol] | several | - | SDY_1599 | -
Methanol reversible transport via diffusion (periplasm) | Methanol [periplasm] ⇌ Methanol [cytosol] | several | - | none (spontaneous) | -
D-methionine transport via ABC system (periplasm) | D-Methionine [periplasm] + H2O [cytosol] + ATP [cytosol] → D-Methionine [cytosol] + Phosphate [cytosol] + H+ [cytosol] + ADP [cytosol] | several | - | SDY_0217 and SDY_0218 and SDY_0216 | -
L-methionine S-oxide transport via ABC system (periplasm) | H2O [cytosol] + ATP [cytosol] + L-Methionine Sulfoxide [periplasm] → Phosphate [cytosol] + H+ [cytosol] + L-Methionine Sulfoxide [cytosol] + ADP [cytosol] | several | - | - | -
L-methionine R-oxide transport via ABC system (periplasm) | L-methionine-R-sulfoxide [periplasm] + H2O [cytosol] + ATP [cytosol] → L-methionine-R-sulfoxide [cytosol] + Phosphate [cytosol] + H+ [cytosol] + ADP [cytosol] | several | - | - | -
L-methionine transport via ABC system (periplasm) | H2O [cytosol] + ATP [cytosol] + L-Methionine [periplasm] → L-Methionine [cytosol] + H+ [cytosol] + ADP [cytosol] + Phosphate [cytosol] | several | - | SDY_0217 and SDY_0218 and SDY_0216 | -
manganese (Mn+2) transport in via proton symport (periplasm) | H+ [periplasm] + Mn2+ [periplasm] → Mn2+ [cytosol] + H+ [cytosol] | several | - | SDY_2588 | -
methanesulfonate transport via ABC system (periplasm) | methanesulfonate [periplasm] + H2O [cytosol] + ATP [cytosol] → H+ [cytosol] + Phosphate [cytosol] + ADP [cytosol] + methanesulfonate [cytosol] | several | - | SDY_2320 and SDY_2324 and SDY_2323 | -
Nicotinic acid uptake (periplasm) | Nicotinate [periplasm] → Nicotinate [cytosol] | several | - | - | -
NMN permease (periplasm) | NMN [periplasm] → NMN [cytosol] | several | - | SDY_0695 | -
NMN transport via NMN glycohydrolase (periplasm) | NMN [periplasm] + H2O [cytosol] → alpha-D-Ribose 5-phosphate [cytosol] + H+ [cytosol] + Nicotinamide [cytosol] | several | 3.2.2.14 | - | -
Orotate transport via proton symport (2 H) (periplasm) | 2 H+ [periplasm] + Orotate [periplasm] → 2 H+ [cytosol] + Orotate [cytosol] | several | - | SDY_4548 | -
phosphatidate transport via ABC system (n-C12:0, periplasm) | 1,2-didodecanoyl-sn-glycerol 3-phosphate [cytosol] + H2O [cytosol] + ATP [cytosol] → Phosphate [cytosol] + H+ [cytosol] + 1,2-didodecanoyl-sn-glycerol 3-phosphate [periplasm] + ADP [cytosol] | several | - | SDY_2344 | -
phosphatidate transport via ABC system (n-C14:0, periplasm) | H2O [cytosol] + ATP [cytosol] + 1,2-ditetradecanoyl-sn-glycerol 3-phosphate [cytosol] → 1,2-ditetradecanoyl-sn-glycerol 3-phosphate [periplasm] + Phosphate [cytosol] + H+ [cytosol] + ADP [cytosol] | several | - | SDY_2344 | -
phosphatidate transport via ABC system (n-C14:1, periplasm) | 1,2-ditetradec-7-enoyl-sn-glycerol 3-phosphate [cytosol] + H2O [cytosol] + ATP [cytosol] → ADP [cytosol] + Phosphate [cytosol] + H+ [cytosol] + 1,2-ditetradec-7-enoyl-sn-glycerol 3-phosphate [periplasm] | several | - | SDY_2344 | -
phosphatidate transport via ABC system (n-C16:0, periplasm) | H2O [cytosol] + ATP [cytosol] + 1,2-dihexadecanoyl-sn-glycerol 3-phosphate [cytosol] → Phosphate [cytosol] + H+ [cytosol] + ADP [cytosol] + 1,2-dihexadecanoyl-sn-glycerol 3-phosphate [periplasm] | several | - | SDY_2344 | -
phosphatidate transport via ABC system (n-C16:1, periplasm) | 1,2-dihexadec-9-enoyl-sn-glycerol 3-phosphate [cytosol] + H2O [cytosol] + ATP [cytosol] → 1,2-dihexadec-9-enoyl-sn-glycerol 3-phosphate [periplasm] + Phosphate [cytosol] + H+ [cytosol] + ADP [cytosol] | several | - | SDY_2344 | -
phosphatidate transport via ABC system (n-C18:0, periplasm) | 1,2-dioctadecanoyl-sn-glycerol 3-phosphate [cytosol] + H2O [cytosol] + ATP [cytosol] → ADP [cytosol] + 1,2-dioctadecanoyl-sn-glycerol 3-phosphate [periplasm] + Phosphate [cytosol] + H+ [cytosol] | several | - | SDY_2344 | -
phosphatidate transport via ABC system (n-C18:1, periplasm) | H2O [cytosol] + ATP [cytosol] + 1,2-dioctadec-11-enoyl-sn-glycerol 3-phosphate [cytosol] → H+ [cytosol] + ADP [cytosol] + Phosphate [cytosol] + 1,2-dioctadec-11-enoyl-sn-glycerol 3-phosphate [periplasm] | several | - | SDY_2344 | -
phenylacetaldehyde reversible transport via proton symport (periplasm) | Phenylacetaldehyde [periplasm] + H+ [periplasm] ⇌ Phenylacetaldehyde [cytosol] + H+ [cytosol] | several | - | - | -
phosphatidylethanolamine transport via ABC system (n-C12:0, periplasm) | phosphatidylethanolamine (didodecanoyl, n-C12:0) [cytosol] + H2O [cytosol] + ATP [cytosol] → H+ [cytosol] + Phosphate [cytosol] + phosphatidylethanolamine (didodecanoyl, n-C12:0) [periplasm] + ADP [cytosol] | several | - | SDY_2344 | -
phosphatidylethanolamine transport via ABC system (n-C14:0, periplasm) | H2O [cytosol] + ATP [cytosol] + phosphatidylethanolamine (ditetradecanoyl, n-C14:0) [cytosol] → ADP [cytosol] + H+ [cytosol] + phosphatidylethanolamine (ditetradecanoyl, n-C14:0) [periplasm] + Phosphate [cytosol] | several | - | SDY_2344 | -
phosphatidylethanolamine transport via ABC system (n-C14:1, periplasm) | phosphatidylethanolamine (ditetradec-7-enoyl, n-C14:1) [cytosol] + H2O [cytosol] + ATP [cytosol] → Phosphate [cytosol] + H+ [cytosol] + ADP [cytosol] + phosphatidylethanolamine (ditetradec-7-enoyl, n-C14:1) [periplasm] | several | - | SDY_2344 | -
phosphatidylethanolamine transport via ABC system (n-C16:0, periplasm) | ATP [cytosol] + phosphatidylethanolamine (dihexadecanoyl, n-C16:0) [cytosol] + H2O [cytosol] → H+ [cytosol] + Phosphate [cytosol] + phosphatidylethanolamine (dihexadecanoyl, n-C16:0) [periplasm] + ADP [cytosol] | several | - | SDY_2344 | -
phosphatidylethanolamine transport via ABC system (n-C16:1, periplasm) | ATP [cytosol] + H2O [cytosol] + phosphatidylethanolamine (dihexadec-9enoyl, n-C16:1) [cytosol] → phosphatidylethanolamine (dihexadec-9enoyl, n-C16:1) [periplasm] + H+ [cytosol] + Phosphate [cytosol] + ADP [cytosol] | several | - | SDY_2344 | -
phosphatidylethanolamine transport via ABC system (n-C18:0, periplasm) | phosphatidylethanolamine (dioctadecanoyl, n-C18:0) [cytosol] + ATP [cytosol] + H2O [cytosol] → phosphatidylethanolamine (dioctadecanoyl, n-C18:0) [periplasm] + Phosphate [cytosol] + H+ [cytosol] + ADP [cytosol] | several | - | SDY_2344 | -
phosphatidylethanolamine transport via ABC system (n-C18:1, periplasm) | phosphatidylethanolamine (dioctadec-11-enoyl, n-C18:1) [cytosol] + ATP [cytosol] + H2O [cytosol] → H+ [cytosol] + ADP [cytosol] + phosphatidylethanolamine (dioctadec-11-enoyl, n-C18:1) [periplasm] + Phosphate [cytosol] | several | - | SDY_2344 | -
phosphatidylglycerol transport via ABC system (n-C12:0, periplasm) | Phosphatidylglycerol (didodecanoyl, n-C12:0) [cytosol] + H2O [cytosol] + ATP [cytosol] → Phosphate [cytosol] + H+ [cytosol] + ADP [cytosol] + Phosphatidylglycerol (didodecanoyl, n-C12:0) [periplasm] | several | - | SDY_2344 | -
phosphatidylglycerol transport via ABC system (n-C14:0, periplasm) | Phosphatidylglycerol (ditetradecanoyl, n-C14:0) [cytosol] + H2O [cytosol] + ATP [cytosol] → Phosphatidylglycerol (ditetradecanoyl, n-C14:0) [periplasm] + Phosphate [cytosol] + H+ [cytosol] + ADP [cytosol] | several | - | SDY_2344 | -
phosphatidylglycerol transport via ABC system (n-C14:1, periplasm) | Phosphatidylglycerol (ditetradec-7-enoyl, n-C14:1) [cytosol] + H2O [cytosol] + ATP [cytosol] → Phosphatidylglycerol (ditetradec-7-enoyl, n-C14:1) [periplasm] + H+ [cytosol] + Phosphate [cytosol] + ADP [cytosol] | several | - | SDY_2344 | -
phosphatidylglycerol transport via ABC system (n-C16:0, periplasm) | Phosphatidylglycerol (dihexadecanoyl, n-C16:0) [cytosol] + H2O [cytosol] + ATP [cytosol] → Phosphatidylglycerol (dihexadecanoyl, n-C16:0) [periplasm] + H+ [cytosol] + Phosphate [cytosol] + ADP [cytosol] | several | - | SDY_2344 | -
phosphatidylglycerol transport via ABC system (n-C16:1, periplasm) | Phosphatidylglycerol (dihexadec-9-enoyl, n-C16:1) [cytosol] + H2O [cytosol] + ATP [cytosol] → Phosphate [cytosol] + H+ [cytosol] + ADP [cytosol] + Phosphatidylglycerol (dihexadec-9-enoyl, n-C16:1) [periplasm] | several | - | SDY_2344 | -
phosphatidylglycerol transport via ABC system (n-C18:0, periplasm) | Phosphatidylglycerol (dioctadecanoyl, n-C18:0) [cytosol] + ATP [cytosol] + H2O [cytosol] → Phosphatidylglycerol (dioctadecanoyl, n-C18:0) [periplasm] + Phosphate [cytosol] + H+ [cytosol] + ADP [cytosol] | several | - | SDY_2344 | -
phosphatidylglycerol transport via ABC system (n-C18:1, periplasm) | Phosphatidylglycerol (dioctadec-11-enoyl, n-C18:1) [cytosol] + ATP [cytosol] + H2O [cytosol] → Phosphate [cytosol] + H+ [cytosol] + ADP [cytosol] + Phosphatidylglycerol (dioctadec-11-enoyl, n-C18:1) [periplasm] | several | - | SDY_2344 | -
phosphatidylglycerophosphate transport via ABC system (n-C12:0, periplasm) | Phosphatidylglycerophosphate (didodecanoyl, n-C12:0) [cytosol] + H2O [cytosol] + ATP [cytosol] → Phosphatidylglycerophosphate (didodecanoyl, n-C12:0) [periplasm] + Phosphate [cytosol] + H+ [cytosol] + ADP [cytosol] | several | - | SDY_2344 | -
phosphatidylglycerophosphate transport via ABC system (n-C14:0, periplasm) | H2O [cytosol] + ATP [cytosol] + Phosphatidylglycerophosphate (ditetradecanoyl, n-C14:0) [cytosol] → H+ [cytosol] + Phosphate [cytosol] + Phosphatidylglycerophosphate (ditetradecanoyl, n-C14:0) [periplasm] + ADP [cytosol] | several | - | SDY_2344 | -
phosphatidylglycerophosphate transport via ABC system (n-C14:1, periplasm) | Phosphatidylglycerophosphate (ditetradec-7-enoyl, n-C14:1) [cytosol] + H2O [cytosol] + ATP [cytosol] → H+ [cytosol] + Phosphate [cytosol] + ADP [cytosol] + Phosphatidylglycerophosphate (ditetradec-7-enoyl, n-C14:1) [periplasm] | several | - | SDY_2344 | -
phosphatidylglycerophosphate transport via ABC system (n-C16:0, periplasm) | H2O [cytosol] + ATP [cytosol] + Phosphatidylglycerophosphate (dihexadecanoyl, n-C16:0) [cytosol] → Phosphatidylglycerophosphate (dihexadecanoyl, n-C16:0) [periplasm] + Phosphate [cytosol] + H+ [cytosol] + ADP [cytosol] | several | - | SDY_2344 | -
phosphatidylglycerophosphate transport via ABC system (n-C16:1, periplasm) | Phosphatidylglycerophosphate (dihexadec-9-enoyl, n-C16:1) [cytosol] + H2O [cytosol] + ATP [cytosol] → Phosphate [cytosol] + ADP [cytosol] + H+ [cytosol] + Phosphatidylglycerophosphate (dihexadec-9-enoyl, n-C16:1) [periplasm] | several | - | SDY_2344 | -
phosphatidylglycerophosphate transport via ABC system (n-C18:0, periplasm) | H2O [cytosol] + ATP [cytosol] + Phosphatidylglycerophosphate (dioctadecanoyl, n-C18:0) [cytosol] → Phosphate [cytosol] + ADP [cytosol] + H+ [cytosol] + Phosphatidylglycerophosphate (dioctadecanoyl, n-C18:0) [periplasm] | several | - | SDY_2344 | -
phosphatidylglycerophosphate transport via ABC system (n-C18:1, periplasm) | H2O [cytosol] + ATP [cytosol] + Phosphatidylglycerophosphate (dioctadec-11-enoyl, n-C18:1) [cytosol] → Phosphatidylglycerophosphate (dioctadec-11-enoyl, n-C18:1) [periplasm] + Phosphate [cytosol] + ADP [cytosol] + H+ [cytosol] | several | - | SDY_2344 | -
protoheme transport via ABC system (periplasm) | H2O [cytosol] + ATP [cytosol] + Protoheme [cytosol] → Phosphate [cytosol] + H+ [cytosol] + ADP [cytosol] + Protoheme [periplasm] | several | 3.6.3.41 | SDY_0877 and SDY_0878 and SDY_0879 and SDY_0880 and SDY_0881 | -
L-phenylalanine reversible transport via proton symport (periplasm) | H+ [periplasm] + L-Phenylalanine [periplasm] ⇌ H+ [cytosol] + L-Phenylalanine [cytosol] | several | - | SDY_1603 or SDY_0142 or SDY_0489 | -
Pantothenate sodium symporter (periplasm) | (R)-Pantothenate [periplasm] + Sodium [periplasm] → (R)-Pantothenate [cytosol] + Sodium [cytosol] | several | - | SDY_3435 | -
propanal transport via channel (periplasm) | Propanal [cytosol] ⇌ Propanal [periplasm] | several | - | - | -
Na+/Propionate symporter (periplasm) | Sodium [periplasm] + Propionate (n-C3:0) [periplasm] → Propionate (n-C3:0) [cytosol] + Sodium [cytosol] | several | - | SDY_0990 | -
3-phenylpropionate transport via proton symport, reversible (periplasm) | Phenylpropanoate [periplasm] + H+ [periplasm] ⇌ Phenylpropanoate [cytosol] + H+ [cytosol] | several | - | SDY_2732 | -
L-Prolinylglycine (Pro-Gly) transport via ABC system (periplasm) | L-Prolinylglycine [periplasm] + ATP [cytosol] + H2O [cytosol] → L-Prolinylglycine [cytosol] + H+ [cytosol] + ADP [cytosol] + Phosphate [cytosol] | several | - | SDY_4567 and SDY_4566 and SDY_4565 and SDY_4564 and SDY_4563 | -
L-proline reversible transport via proton symport (periplasm) | H+ [periplasm] + L-Proline [periplasm] ⇌ L-Proline [cytosol] + H+ [cytosol] | several | - | SDY_4102 | -
Na+/Proline-L symporter (periplasm) | L-Proline [periplasm] + Sodium [periplasm] → L-Proline [cytosol] + Sodium [cytosol] | several | - | SDY_0990 | -
putrescine transport via ABC system (periplasm) | Putrescine [periplasm] + H2O [cytosol] + ATP [cytosol] → Putrescine [cytosol] + Phosphate [cytosol] + ADP [cytosol] + H+ [cytosol] | several | 3.6.3.31 | (SDY_0741 and SDY_0740 and SDY_0739 and SDY_0738) or (SDY_2026 and SDY_2027 and SDY_2028 and SDY_2029) or (SDY_1734 and SDY_1733 and ydcU and ydcV) | -
putrescine transport in via proton symport | Putrescine [periplasm] + H+ [periplasm] → Putrescine [cytosol] + H+ [cytosol] | several | - | puuP | -
pyridoxamine import | Pyridoxamine [periplasm] → Pyridoxamine [cytosol] | several | - | - | -
pyridoxine import | Pyridoxine [periplasm] → Pyridoxine [cytosol] | several | - | - | -
pyridoxal import | Pyridoxal [periplasm] → Pyridoxal [cytosol] | several | - | - | -
Quinate transport (periplasm) | Quinate [periplasm] ⇌ Quinate [cytosol] | several | - | - | -
L-rhamnose transport via proton symport (periplasm) | L-Rhamnose [periplasm] + H+ [periplasm] → L-Rhamnose [cytosol] + H+ [cytosol] | several | - | SDY_3839 | -
L-serine reversible transport via proton symport (periplasm) | L-Serine [periplasm] + H+ [periplasm] ⇌ H+ [cytosol] + L-Serine [cytosol] | several | - | SDY_3013 or SDY_3308 | -
L-serine via sodium symport (periplasm) | L-Serine [periplasm] + Sodium [periplasm] → L-Serine [cytosol] + Sodium [cytosol] | several | - | SDY_3274 | -
shikimate transport in via proton symport (periplasm) | Shikimate [periplasm] + H+ [periplasm] → H+ [cytosol] + Shikimate [cytosol] | several | - | SDY_2254 | -
sucrose transport via PEP:Pyr  (periplasm) | Sucrose [periplasm] + Phosphoenolpyruvate [cytosol] → Pyruvate [cytosol] + Sucrose 6-phosphate [cytosol] | several | - | SDY_2614 and SDY_2625 and SDY_2612 and SDY_2613 | -
sulfoacetate transport via ABC system (periplasm) | H2O [cytosol] + ATP [cytosol] + sulfoacetate [periplasm] → sulfoacetate [cytosol] + H+ [cytosol] + Phosphate [cytosol] + ADP [cytosol] | several | - | SDY_2320 and SDY_2324 and SDY_2323 | -
D-tartrate transport via proton symport (3 H) (periplasm) | D-tartrate [periplasm] + 3 H+ [periplasm] → 3 H+ [cytosol] + D-tartrate [cytosol] | several | - | SDY_4232 | -
taurine transport via ABC system (periplasm) | Taurine [periplasm] + ATP [cytosol] + H2O [cytosol] → Taurine [cytosol] + Phosphate [cytosol] + H+ [cytosol] + ADP [cytosol] | several | 3.6.3.36 | SDY_0505 and SDY_0504 and SDY_0503 | -
thiol:disulfide reductase (DsbC) | fused thiol:disulfide interchange protein (reduced) [cytosol] + protein disulfide isomerase II (oxidized) [periplasm] → protein disulfide isomerase II (reduced) [periplasm] + fused thiol:disulfide interchange protein (oxidized) [cytosol] | several | - | SDY_3189 and SDY_4441 | -
thymidine transport in via proton symport (periplasm) | Thymidine [periplasm] + H+ [periplasm] → Thymidine [cytosol] + H+ [cytosol] | several | - | SDY_2593 or SDY_3108 | -
thiamine transport via ABC system (periplasm) | Thiamin [periplasm] + ATP [cytosol] + H2O [cytosol] → H+ [cytosol] + Thiamin [cytosol] + Phosphate [cytosol] + ADP [cytosol] | several | - | SDY_0095 and SDY_0094 and SDY_0093 | -
thymine transport out via proton antiport (periplasm) | Thymine [cytosol] + H+ [periplasm] → H+ [cytosol] + Thymine [periplasm] | several | - | - | -
trehalose transport via PEP:Pyr PTS (periplasm) | Phosphoenolpyruvate [cytosol] + Trehalose [periplasm] → alpha,alpha'-Trehalose 6-phosphate [cytosol] + Pyruvate [cytosol] | several | 2.7.1.69 | SDY_2614 and SDY_2612 and SDY_2613 and SDY_4259 | -
L-tryptophan reversible transport via proton symport (periplasm) | H+ [periplasm] + L-Tryptophan [periplasm] ⇌ L-Tryptophan [cytosol] + H+ [cytosol] | several | - | SDY_3340 or SDY_4204 or SDY_1603 or SDY_0142 | -
L-tyrosine reversible transport via proton symport (periplasm) | L-Tyrosine [periplasm] + H+ [periplasm] ⇌ H+ [cytosol] + L-Tyrosine [cytosol] | several | - | SDY_1603 or SDY_1111 or SDY_0142 or SDY_0489 | -
uracil transport in via proton symport (periplasm) | Uracil [periplasm] + H+ [periplasm] → Uracil [cytosol] + H+ [cytosol] | several | - | SDY_2686 | -
uracil transport in via proton symport, reversible (periplasm) | Uracil [periplasm] + H+ [periplasm] ⇌ Uracil [cytosol] + H+ [cytosol] | several | - | SDY_0981 | -
Urea transport via facilitate diffusion (periplasm) | Urea [periplasm] ⇌ Urea [cytosol] | several | - | SDY_3817 | -
uridine transport in via proton symport (periplasm) | Uridine [periplasm] + H+ [periplasm] → Uridine [cytosol] + H+ [cytosol] | several | - | SDY_2593 or SDY_3108 | -
L-valine transport via ABC system (periplasm) | L-Valine [periplasm] + H2O [cytosol] + ATP [cytosol] → L-Valine [cytosol] + Phosphate [cytosol] + H+ [cytosol] + ADP [cytosol] | several | - | SDY_3603 and SDY_3604 and SDY_3606 and SDY_3611 and SDY_3605 | -
L-valine reversible transport via proton symport (periplasm) | L-Valine [periplasm] + H+ [periplasm] ⇌ L-Valine [cytosol] + H+ [cytosol] | several | - | SDY_0336 or (SDY_2878 and SDY_2877) | -
xanthine transport in via proton symport (periplasm) | H+ [periplasm] + Xanthine [periplasm] → Xanthine [cytosol] + H+ [cytosol] | several | - | SDY_4086 | -
xanthine reversible transport (periplasm) | Xanthine [periplasm] ⇌ Xanthine [cytosol] | several | - | - | -
hexanoate transport via proton symport, reversible (periplasm) | H+ [periplasm] + Hexanoate (n-C6:0) [periplasm] ⇌ Hexanoate (n-C6:0) [cytosol] + H+ [cytosol] | several | - | - | -
4-hydroxy-L-threonine transport | H+ [periplasm] + 4-Hydroxy-L-threonine [periplasm] ⇌ H+ [cytosol] + 4-Hydroxy-L-threonine [cytosol] | several | - | SDY_3308 | -
1-deoxy-d-xyluose transport | 1-deoxy-D-xylulose [periplasm] + H+ [periplasm] → 1-deoxy-D-xylulose [cytosol] + H+ [cytosol] | several | - | - | -
L-arabinose transport via ABC system (periplasm) | L-Arabinose [periplasm] + H2O [cytosol] + ATP [cytosol] → L-Arabinose [cytosol] + Phosphate [cytosol] + H+ [cytosol] + ADP [cytosol] | several | 3.6.3.17 | SDY_1120 and SDY_1121 and SDY_1122 | -
L-arabinose transport via proton symport (periplasm) | L-Arabinose [periplasm] + H+ [periplasm] ⇌ L-Arabinose [cytosol] + H+ [cytosol] | several | - | SDY_3058 | -
L-arabinose transport via proton antiport (periplasm) | L-Arabinose [cytosol] + H+ [periplasm] → L-Arabinose [periplasm] + H+ [cytosol] | several | - | SDY_1599 | -
Arginine/agmatine antiport (periplasm) | Agmatine [cytosol] + L-Arginine [periplasm] ⇌ Agmatine [periplasm] + L-Arginine [cytosol] | several | - | SDY_4098 | -
arginine/ornithine antiporter (periplasm) | Ornithine [cytosol] + L-Arginine [periplasm] ⇌ Ornithine [periplasm] + L-Arginine [cytosol] | several | - | SDY_1548 | -
L-arginine transport out via proton antiport (cytoplasm to periplasm) | H+ [periplasm] + L-Arginine [cytosol] → L-Arginine [periplasm] + H+ [cytosol] | several | - | SDY_3159 | -
L-arginine transport via ABC system (periplasm) | L-Arginine [periplasm] + H2O [cytosol] + ATP [cytosol] → L-Arginine [cytosol] + Phosphate [cytosol] + H+ [cytosol] + ADP [cytosol] | several | 3.6.3.21 | SDY_2509 and SDY_2506 and SDY_2505 and SDY_2507 | -
ornithine transport via ABC system (periplasm) | Ornithine [periplasm] + H2O [cytosol] + ATP [cytosol] → H+ [cytosol] + Ornithine [cytosol] + ADP [cytosol] + Phosphate [cytosol] | several | 3.6.3.21 | SDY_2509 and SDY_2506 and SDY_2505 and SDY_2507 | -
D-carnitine outward transport (H+ antiport) | D-Carnitine [periplasm] + H+ [periplasm] ⇌ H+ [cytosol] + D-Carnitine [cytosol] | several | - | SDY_4102 | -
L-carnitine/D-carnitine antiporter (periplasm) | L-Carnitine [periplasm] + D-Carnitine [cytosol] → L-Carnitine [cytosol] + D-Carnitine [periplasm] | several | - | SDY_0062 | -
L-cysteine export via ABC system (cytoplasm to periplasm) | L-Cysteine [cytosol] + ATP [cytosol] + H2O [cytosol] → L-Cysteine [periplasm] + Phosphate [cytosol] + H+ [cytosol] + ADP [cytosol] | several | 3.6.3.21 | SDY_2375 and SDY_2374 | -
L-cysteine uptake via ABC system (periplasm) | L-Cysteine [periplasm] + ATP [cytosol] + H2O [cytosol] → Phosphate [cytosol] + H+ [cytosol] + L-Cysteine [cytosol] + ADP [cytosol] | several | 3.6.3.21 | - | -
L-cysteine export via facilitated transport | L-Cysteine [cytosol] → L-Cysteine [periplasm] | several | - | eamB or SDY_1594 | -
formate transport via proton symport (uptake only, periplasm) | Formate [periplasm] + H+ [periplasm] → Formate [cytosol] + H+ [cytosol] | several | - | SDY_2357 or SDY_2681 | -
formate transport via diffusion (cytoplasm to periplasm) | Formate [cytosol] → Formate [periplasm] | several | - | SDY_2357 or SDY_2681 | -
glutathione export via ABC system (cytoplasm to periplasm) | H2O [cytosol] + ATP [cytosol] + Reduced glutathione [cytosol] → Reduced glutathione [periplasm] + Phosphate [cytosol] + ADP [cytosol] + H+ [cytosol] | several | - | SDY_2375 and SDY_2374 | -
Reduced glutathione via ABC system (periplasm) | Reduced glutathione [periplasm] + ATP [cytosol] + H2O [cytosol] → Phosphate [cytosol] + H+ [cytosol] + ADP [cytosol] + Reduced glutathione [cytosol] | several | - | SDY_0758 and SDY_0757 and SDY_0756 and SDY_0755 | -
L-lysine transport via ABC system (periplasm) | L-Lysine [periplasm] + H2O [cytosol] + ATP [cytosol] → L-Lysine [cytosol] + H+ [cytosol] + Phosphate [cytosol] + ADP [cytosol] | several | 3.6.3.21 | SDY_2509 and SDY_2506 and SDY_2505 and SDY_2507 | -
L-lysine transport out via proton antiport (cytoplasm to periplasm) | L-Lysine [cytosol] + H+ [periplasm] → L-Lysine [periplasm] + H+ [cytosol] | several | - | SDY_3159 | -
L-lysine transport in via proton symport (periplasm) | H+ [periplasm] + L-Lysine [periplasm] → H+ [cytosol] + L-Lysine [cytosol] | several | - | SDY_2110 | -
spermidine transport via ABC system (periplasm) | Spermidine [periplasm] + H2O [cytosol] + ATP [cytosol] → Spermidine [cytosol] + Phosphate [cytosol] + H+ [cytosol] + ADP [cytosol] | several | 3.6.3.31 | (SDY_2026 and SDY_2027 and SDY_2028 and SDY_2029) or (SDY_1734 and SDY_1733 and ydcU and ydcV) | -
spermidine transport out via proton antiport (periplasm) | Spermidine [cytosol] + H+ [periplasm] → Spermidine [periplasm] + H+ [cytosol] | several | - | SDY_1554 and SDY_1553 | -
L-threonine transport via ABC system (periplasm) | H2O [cytosol] + ATP [cytosol] + L-Threonine [periplasm] → L-Threonine [cytosol] + Phosphate [cytosol] + H+ [cytosol] + ADP [cytosol] | several | - | SDY_3603 and SDY_3604 and SDY_3606 and SDY_3611 and SDY_3605 | -
L-threonine efflux transport via proton antiport (periplasm) | L-Threonine [cytosol] + H+ [periplasm] → H+ [cytosol] + L-Threonine [periplasm] | several | - | rhtA or SDY_3920 | -
L-threonine reversible transport via proton symport (periplasm) | L-Threonine [periplasm] + H+ [periplasm] ⇌ L-Threonine [cytosol] + H+ [cytosol] | several | - | SDY_3308 | -
L-threonine  via sodium symport (periplasm) | L-Threonine [periplasm] + Sodium [periplasm] → L-Threonine [cytosol] + Sodium [cytosol] | several | - | SDY_3274 | -
D-arabinose transport via proton antiport (periplasm) | H+ [periplasm] + D-Arabinose [cytosol] → D-Arabinose [periplasm] + H+ [cytosol] | several | - | SDY_1599 | -
D-arabinose transport via proton symport (periplasm) | D-Arabinose [periplasm] + H+ [periplasm] ⇌ H+ [cytosol] + D-Arabinose [cytosol] | several | - | SDY_3058 | -
D-arabinose transport via ABC system (periplasm) | D-Arabinose [periplasm] + H2O [cytosol] + ATP [cytosol] → Phosphate [cytosol] + H+ [cytosol] + D-Arabinose [cytosol] + ADP [cytosol] | several | - | SDY_1120 and SDY_1121 and SDY_1122 | -